A KEGG organism pathway
Organism: Arthrobacter sp. 'calajunan' LS16 (Prokaryotes > Bacteria > Actinomycetota > Arthrobacter)
Derived from the reference map by orthology, which does not show that the pathway is active here.
Only part of this genome's gene assignments is listed here.

[Reactions]
* OPC8-CoA => trans-2-Enoyl-OPC8-CoA. OPC8-CoA + FAD <=> trans-2-Enoyl-OPC8-CoA + FADH2 (R07888, EC 1.3.3.6). Catalysed by acyl-CoA oxidase: AFL94_08095.
* 3-Oxo-OPC8-CoA => OPC6-CoA. OPC6-CoA + Acetyl-CoA <=> CoA + 3-Oxo-OPC8-CoA (R07891, EC 2.3.1.16). Catalysed by acetyl-CoA acyltransferase: AFL94_10500.
* OPC6-CoA => trans-2-Enoyl-OPC6-CoA. OPC6-CoA + FAD <=> trans-2-Enoyl-OPC6-CoA + FADH2 (R07892, EC 1.3.3.6). Catalysed by acyl-CoA oxidase: AFL94_08095.
* 3-Oxo-OPC6-CoA => OPC4-CoA. OPC4-CoA + Acetyl-CoA <=> CoA + 3-Oxo-OPC6-CoA (R07895, EC 2.3.1.16). Catalysed by acetyl-CoA acyltransferase: AFL94_10500.
* OPC4-CoA => trans-2-Enoyl-OPC4-CoA. OPC4-CoA + FAD <=> trans-2-Enoyl-OPC4-CoA + FADH2 (R07896, EC 1.3.3.6). Catalysed by acyl-CoA oxidase: AFL94_08095.
* 3-Oxo-OPC4-CoA => (+)-7-Isojasmonic acid CoA. (+)-7-Isojasmonic acid CoA + Acetyl-CoA <=> CoA + 3-Oxo-OPC4-CoA (R07899, EC 2.3.1.16). Catalysed by acetyl-CoA acyltransferase: AFL94_10500.

The pathway described above: alpha-Linolenic acid metabolism - Arthrobacter sp. 'calajunan' LS16
KEGG pathway arl00592
Class: Metabolism > Lipid metabolism
